One subsystem of AGORA 1.03 Bacillus pseudofirmus OF4, a genome-scale metabolic model of Bacillus pseudofirmus OF4: 13 reactions and 19 genes.

1. 3-deoxy-D-arabino-heptulosonate 7-phosphate synthetase, EC 2.5.1.54
   D-Erythrose 4-phosphate + H2O + Phosphoenolpyruvate → 2-Dehydro-3-deoxy-D-arabino-heptonate 7-phosphate + phosphate  (cytosol)
   Genes: unknown gene and g.1270.peg.3257 and unknown gene

2. 3-dehydroquinate synthase, EC 4.2.3.4
   2-Dehydro-3-deoxy-D-arabino-heptonate 7-phosphate → 3-Dehydroquinate + phosphate  (cytosol)
   Genes: g.1270.peg.2962

3. 3-dehydroquinate dehydratase, irreversible, EC 4.2.1.10
   3-Dehydroquinate → 3-Dehydroshikimate + H2O  (cytosol)
   Genes: g.1270.peg.2827

4. shikimate dehydrogenase, EC 1.1.1.25, 1.1.1.282
   3-Dehydroshikimate + H+ + NADPH ⇌ NADP+ + Shikimate  (cytosol)
   Genes: g.1270.peg.1816

5. shikimate kinase, EC 2.7.1.71
   ATP + Shikimate → ADP + H+ + Shikimate 5-phosphate  (cytosol)
   Genes: 398511.4.peg.333

6. 3-phosphoshikimate 1-carboxyvinyltransferase, EC 2.5.1.19
   Phosphoenolpyruvate + Shikimate 5-phosphate ⇌ 5-O-(1-Carboxyvinyl)-3-phosphoshikimate + phosphate  (cytosol)
   Genes: 398511.4.peg.3032

7. chorismate synthase, EC 4.2.3.5
   5-O-(1-Carboxyvinyl)-3-phosphoshikimate → chorismate + phosphate  (cytosol)
   Genes: 398511.4.peg.3021

8. chorismate mutase, EC 5.4.99.5
   chorismate → Prephenate  (cytosol)
   Genes: 398511.4.peg.3023 or 398511.4.peg.749

9. L-arogenate:2-oxoglutarate aminotransferase
   L-Arogenate + Oxaloacetate ⇌ L-aspartate(1-) + Prephenate  (cytosol)
   Genes: 398511.4.peg.1499 or 398511.4.peg.2116 or 398511.4.peg.3030 or 398511.4.peg.3061 or 398511.4.peg.3232 or 398511.4.peg.3654 or 398511.4.peg.900

10. prephenate dehydratase, EC 4.2.1.51, 4.2.1.91
   H+ + Prephenate → CO2 + H2O + keto-phenylpyruvate  (cytosol)
   Genes: 398511.4.peg.2267

11. Phenylalanine Transaminase, EC 2.6.1.1, 2.6.1.5, 2.6.1.57
   2-Oxoglutarate + L-phenylalanine ⇌ L-glutamate(1-) + keto-phenylpyruvate  (cytosol)
   Genes: 398511.4.peg.3030

12. 4-hydroxy-2-oxopentanoate aldolase, EC 4.1.2, 4.1.2.n4, 4.1.3.39
   4-Hydroxy-2-oxopentanoate → acetaldehyde + pyruvate  (cytosol)
   Genes: g.1270.peg.1652 or g.1270.peg.1652

13. L-Phenylalanine Carboxy-Lyase, EC 4.1.1.28, 4.1.1.53
   H+ + L-phenylalanine → CO2 + 2-phenylethanaminium  (cytosol)
   Genes: g.1270.peg.1987

Genes: 398511.4.peg.3023, 398511.4.peg.749, 398511.4.peg.3021, g.1270.peg.3257, g.1270.peg.2962, g.1270.peg.2827, g.1270.peg.1652, 398511.4.peg.1499, 398511.4.peg.2116, 398511.4.peg.3030, 398511.4.peg.3061, 398511.4.peg.3232, 398511.4.peg.3654, 398511.4.peg.900, g.1270.peg.1987, 398511.4.peg.2267, 398511.4.peg.3032, g.1270.peg.1816, 398511.4.peg.333

Subsystem: Phenylalanine metabolism